# Arginine and proline metabolism - Chlamydia trachomatis L3/404/LN
KEGG pathway ctrn00330
Organism: Chlamydia trachomatis L3/404/LN (Prokaryotes > Bacteria > Chlamydiota > Chlamydia)
The steps and any description are KEGG's general ones. This genome's genes are matched to them by orthology.
Class: Metabolism > Amino acid metabolism

Reactions
L-Arginine => Agmatine. L-Arginine <=> Agmatine + CO2 (R00566, EC 4.1.1.19). Catalysed by arginine decarboxylase: L3404_00387.
L-erythro-4-Hydroxyglutamate => (4R)-4-Hydroxy-2-oxoglutarate. L-erythro-4-Hydroxyglutamate + 2-Oxoglutarate <=> (4R)-4-Hydroxy-2-oxoglutarate + L-Glutamate (R05052, EC 2.6.1.1). Catalysed by aspartate aminotransferase: L3404_00670.
